Alanine and Aspartate Metabolism in an organism or community that the file does not name
Subsystem of AspWSBS2006 (maureencarey/paradigm), a genome-scale metabolic model of an organism or community that the file does not name. It holds 3 reactions and 3 genes.
The model file names no subsystems; reactions are grouped by the subsystem or pathway that their identifiers have in BiGG, VMH, KEGG or MetaCyc, so a group may be only a fragment of its pathway.

1. Aspartate transaminase, EC 2.6.1.1
   2-Oxoglutarate + L-Aspartate => L-Glutamate + Oxaloacetate  (cytoplasm)
   Genes: A8A55_0201-t41_1-p1
   Rhea 21824, 21827; KEGG R00355; MetaNetX MNXR96079

2. Asparagine synthase (glutamine-hydrolysing), EC 6.3.5.4
   L-Aspartate + ATP + L-Glutamine + H2O => AMP + L-Asparagine + L-Glutamate + H+ + Diphosphate  (cytoplasm)
   Genes: A8A55_1168-t41_1-p1
   Rhea 12229, 12228; KEGG R00578; MetaNetX MNXR96059

3. Asparagine synthetase, EC 6.3.1.1, 6.3.5.4
   L-Aspartate + ATP + Ammonium => AMP + L-Asparagine + H+ + Diphosphate  (cytoplasm)
   Genes: A8A55_1724-t41_1-p1
   Rhea 11375, 11374; KEGG R00483; MetaNetX MNXR96060